Organism: Homo sapiens
Category: Metabolite Pathway / Metabolic

## Summary
A triglyceride (TG, triacylglycerol, TAG, or triacylglyceride) is an ester derived from glycerol and three fatty acids. Triglycerides are the main constituents of body fat in humans and other animals, as well as vegetable fat. They are also present in the blood to enable the bidirectional transference of adipose fat and blood glucose from the liver, and are a major component of human skin oils. (Wikipedia) De novo biosynthesis of triglycerides is also known as the phosphatidic acid pathway, and it is mainly associated with the liver and adipose tissue. All membrane-localized enzymes are coloured dark green in the image. First, dihydroxyacetone phosphate (or glycerone phosphate) from glycolysis is used by the cytosolic enzyme glycerol-3-phosphate dehydrogenase [NAD(+)] to synthesize sn-glycerol 3-phosphate. Second, the mitochondrial outer membrane enzyme glycerol-3-phosphate acyltransferase esterifies an acyl-group to the sn-1 position of sn-glycerol 3-phosphate to form 1-acyl-sn-glycerol 3-phosphate (lysophosphatidic acid or LPA). The next three steps are localized to the endoplasmic reticulum membrane. The enzyme 1-acyl-sn-glycerol-3-phosphate acyltransferase converts LPA into phosphatidic acid (1,2-diacyl-sn-glycerol 3-phosphate) by esterifying an acyl-group to the sn-2 position of the glycerol backbone. Next, magnesium-dependent phosphatidate phosphatase catalyzes the conversion of phosphatidic acid into diacylglycerol. Last, the enzyme diacylglycerol O-acyltransferase synthesizes triacylglycerol from diacylglycerol and a fatty acyl-CoA.

## Reactions and transport
1. NADH + Dihydroxyacetone phosphate + Hydrogen Ion => NAD + Glycerol 3-phosphate; catalysed by Glycerol-3-phosphate dehydrogenase [NAD(+)], cytoplasmic (GPD1)
2. Eicosanoyl-CoA + Glycerol 3-phosphate => Coenzyme A + LPA(20:0/0:0); catalysed by Glycerol-3-phosphate acyltransferase 1, mitochondrial (GPAM)
3. LPA(20:0/0:0) + Isoheneicosanoyl-CoA => Coenzyme A + PA(20:0/i-21:0); catalysed by 1-acyl-sn-glycerol-3-phosphate acyltransferase alpha (AGPAT1)
4. Water + PA(20:0/i-21:0) => DG(20:0/i-21:0/0:0) + Phosphate; catalysed by Phosphatidate phosphatase LPIN1 (LPIN1)
5. Isopentadecanoyl-CoA + DG(20:0/i-21:0/0:0) => Coenzyme A + TG(20:0/i-21:0/i-15:0); catalysed by Diacylglycerol O-acyltransferase 1 (DGAT1)

## Linked pathways
Glycolysis via Dihydroxyacetone phosphate

## Proteins
Glycerol-3-phosphate acyltransferase 1, mitochondrial (GPAM, Q9HCL2); Glycerol-3-phosphate dehydrogenase [NAD(+)], cytoplasmic (GPD1, P21695); 1-acyl-sn-glycerol-3-phosphate acyltransferase alpha (AGPAT1, Q99943); Diacylglycerol O-acyltransferase 1 (DGAT1, O75907); Phosphatidate phosphatase LPIN1 (LPIN1, Q14693)

## Metabolites
Coenzyme A; DG(20:0/i-21:0/0:0); Dihydroxyacetone phosphate; Eicosanoyl-CoA; Glycerol 3-phosphate; Hydrogen Ion; Isoheneicosanoyl-CoA; Isopentadecanoyl-CoA; LPA(20:0/0:0); NAD; NADH; PA(20:0/i-21:0); Phosphate; TG(20:0/i-21:0/i-15:0); Water

## References
PMID 18238778, PMID 21873652, PMID 16214399, PMID 8944226, PMID 24549054, PMID 7772607, PMID 14702039, PMID 17974005

Pathway: De Novo Triacylglycerol Biosynthesis TG(20:0/i-21:0/i-15:0) (SMP0034351, PW035253)